One subsystem of core_model_RS (Subasree514/Flux_Simulations), a genome-scale metabolic model of an organism or community that the file does not name: 3 reactions.

1. 2.7.7.15-RXN_m
   CTP + PHOSPHORYL-CHOLINE + H+ ⇌ CDP-CHOLINE + PPi  (mitochondrion)

2. RXN-5781:Diacylglycerol cholinephosphotransferase, EC 2.7.8.2
   CDP-CHOLINE [mitochondrion] + 1,2-Diacyl-sn-glycerol [endoplasmic reticulum] → CMP [mitochondrion] + PHOSPHATIDYL-CHOLINE [endoplasmic reticulum] + H+ [mitochondrion]

3. RXN-5643:NIL, EC 2.1.1.103
   N-dimethylethanolamine phosphate + S-ADENOSYLMETHIONINE → ADENOSYL-HOMO-CYS + PHOSPHORYL-CHOLINE + H+  (cytoplasm)

Subsystem: phosphatidylcholine biosynthesis II